Glutamate Metabolism in Escherichia coli str. K-12 substr. MG1655
Subsystem of fumarateanerobicNO3 (SBRG/MetPath), a genome-scale metabolic model of Escherichia coli str. K-12 substr. MG1655. It holds 6 reactions and 11 genes.

- L-Glutamine + H2O → L-Glutamate + Ammonium in the periplasm. Glutaminase (EC 1.4.1.13, 1.4.7.1, 3.5.1.2), encoded by ansB.
- ATP + L-Glutamate + Ammonium → ADP + L-Glutamine + H+ + Phosphate in the cytosol. Glutamine synthetase (EC 6.3.1.2), encoded by glnA or puuA.
- L-Glutamine + H2O → L-Glutamate + Ammonium in the cytosol. Glutaminase (EC 1.4.1.13, 1.4.7.1, 3.5.1.2), encoded by pabB or glsA or glsB.
- L-Glutamate + H+ → 4-Aminobutanoate + CO2 in the cytosol. Glutamate Decarboxylase (EC 4.1.1.15), encoded by gadA or gadB.
- L-Glutamate + H2O + NADP+ ⇌ 2-Oxoglutarate + H+ + NADPH + Ammonium in the cytosol. Glutamate dehydrogenase (NADP) (EC 1.4.1.13, 1.4.1.3, 1.4.1.4), encoded by gdhA.
- 2-Oxoglutarate + L-Glutamine + H+ + NADPH → 2 L-Glutamate + NADP+ in the cytosol. Glutamate synthase (NADPH) (EC 1.4.1.13), encoded by gltB and gltD.